A KEGG organism pathway
Organism: Thermofilum adornatum 1505 (Prokaryotes > Archaea > Thermoproteota > Thermofilum)
Derived from the reference map by orthology, which does not show that the pathway is active here.

Reaction sequence 1 (genes listed for only part of it):
(1) L-Glutamine => Carbamoyl phosphate. Reaction R00575. No gene is listed for this step.
(2) Carbamoyl phosphate => N-Carbamoyl-L-aspartate. Carbamoyl phosphate + L-Aspartate <=> Orthophosphate + N-Carbamoyl-L-aspartate (R01397, EC 2.1.3.2). Catalysed by aspartate carbamoyltransferase catalytic subunit: TCARB_0472; aspartate carbamoyltransferase regulatory subunit: TCARB_0473.
(3) N-Carbamoyl-L-aspartate => (S)-Dihydroorotate. (S)-Dihydroorotate + H2O <=> N-Carbamoyl-L-aspartate (R01993, EC 3.5.2.3). Catalysed by dihydroorotase: TCARB_0474.
(4) (S)-Dihydroorotate => Orotate. (S)-Dihydroorotate + NAD+ <=> Orotate + H+ + NADH (R01869, EC 1.3.1.14). Catalysed by dihydroorotate dehydrogenase electron transfer subunit: TCARB_0475; dihydroorotate dehydrogenase (NAD+) catalytic subunit: TCARB_0476.
(5) Orotate + 5-Phospho-alpha-D-ribose 1-diphosphate => Orotidine 5'-phosphate. Orotidine 5'-phosphate + Diphosphate <=> Orotate + 5-Phospho-alpha-D-ribose 1-diphosphate (R01870, EC 2.4.2.10). Catalysed by orotate phosphoribosyltransferase: TCARB_0471.
(6) Orotidine 5'-phosphate => UMP. Orotidine 5'-phosphate <=> UMP + CO2 (R00965, EC 4.1.1.23). Catalysed by orotidine-5'-phosphate decarboxylase: TCARB_0470.

Reaction sequence 2 (genes listed for only part of it):
(1) GTP => (8S)-3',8-Cyclo-7,8-dihydroguanosine 5'-triphosphate. Reaction R09394. No gene is listed for this step.
(2) (8S)-3',8-Cyclo-7,8-dihydroguanosine 5'-triphosphate => Precursor Z. (8S)-3',8-Cyclo-7,8-dihydroguanosine 5'-triphosphate + H2O <=> Precursor Z + Diphosphate (R11372, EC 4.6.1.17). Catalysed by cyclic pyranopterin monophosphate synthase: TCARB_1582.
(3) Precursor Z => Molybdopterin. Precursor Z + 2 Thiocarboxy-[sulfur-carrier protein] <=> Molybdopterin + 2 Sulfur-carrier protein (R09395, EC 2.8.1.12). Catalysed by molybdopterin synthase catalytic subunit: TCARB_1583.
(4) Molybdopterin => Adenylated molybdopterin. ATP + Molybdopterin <=> Diphosphate + Adenylated molybdopterin (R09726, EC 2.7.7.75). Catalysed by molybdopterin adenylyltransferase: TCARB_1581.
(5) Adenylated molybdopterin => Molybdoenzyme molybdenum cofactor. Adenylated molybdopterin + Molybdate <=> Molybdoenzyme molybdenum cofactor + AMP + H2O (R09735, EC 2.10.1.1). Catalysed by molybdopterin molybdotransferase: TCARB_0103, TCARB_0104.

Reaction sequence 3 (genes listed for only part of it):
(1) Siroheme => 12,18-Didecarboxysiroheme. Reaction R12000. No gene is listed for this step.
(2) 12,18-Didecarboxysiroheme <=> Fe-coproporphyrin III (R12001). Catalysed by Fe-coproporphyrin III synthase: TCARB_1005.
(3) Fe-coproporphyrin III => Heme. Fe-coproporphyrin III + 2 S-Adenosyl-L-methionine <=> Heme + 2 CO2 + 2 5'-Deoxyadenosine + 2 L-Methionine (R12002, EC 1.3.98.6). Catalysed by AdoMet-dependent heme synthase: TCARB_1004.

Further reactions:
* (1R,6R)-6-Hydroxy-2-succinylcyclohexa-2,4-diene-1-carboxylate => 2-Succinylbenzoate. 2-Succinylbenzoate + H2O <=> (1R,6R)-6-Hydroxy-2-succinylcyclohexa-2,4-diene-1-carboxylate (R04031, EC 4.2.1.113). Catalysed by o-succinylbenzoate synthase: TCARB_1520.
* L-Glutamate => L-Glutamyl-tRNA(Glu). tRNA(Glu) + L-Glutamate + ATP <=> L-Glutamyl-tRNA(Glu) + Diphosphate + AMP (R05578, EC 6.1.1.17). Catalysed by glutamyl-tRNA synthetase: TCARB_0178.
* 3-Ketoglutaryl-[acp] methyl ester => 3-Hydroxyglutaryl-[acp] methyl ester. 3-Ketoglutaryl-[acp] methyl ester + NADPH + H+ <=> 3-Hydroxyglutaryl-[acp] methyl ester + NADP+ (R10116, EC 1.1.1.100). Catalysed by 3-oxoacyl-[acyl-carrier protein] reductase: TCARB_1058, TCARB_1217.
* 3-Ketopimeloyl-[acp] methyl ester => 3-Hydroxypimeloyl-[acp] methyl ester. 3-Ketopimeloyl-[acp] methyl ester + NADPH + H+ <=> 3-Hydroxypimeloyl-[acp] methyl ester + NADP+ (R10120, EC 1.1.1.100). Catalysed by 3-oxoacyl-[acyl-carrier protein] reductase: TCARB_1058, TCARB_1217.
* Adenylyl-[sulfur-carrier protein] => Thiocarboxy-[sulfur-carrier protein]. [Enzyme]-S-sulfanylcysteine + Adenylyl-[sulfur-carrier protein] + Reduced acceptor <=> AMP + Thiocarboxy-[sulfur-carrier protein] + [Enzyme]-cysteine + Acceptor (R07461, EC 2.8.1.4). Catalysed by tRNA uracil 4-sulfurtransferase: TCARB_1590.
* Thiamin monophosphate => Thiamin diphosphate. ATP + Thiamin monophosphate <=> ADP + Thiamin diphosphate (R00617, EC 2.7.4.16). Catalysed by thiamine-monophosphate kinase: TCARB_1738.
* 1,4-Dihydroxy-2-naphthoate + all-trans-Polyprenyl diphosphate => Demethylmenaquinol. all-trans-Polyprenyl diphosphate + 1,4-Dihydroxy-2-naphthoate <=> Demethylmenaquinol + Diphosphate + CO2 (R10757, EC 2.5.1.74). Catalysed by 1,4-dihydroxy-2-naphthoate polyprenyltransferase: TCARB_0121, TCARB_1008.
* Demethylmenaquinol => Menaquinol. Demethylmenaquinol + S-Adenosyl-L-methionine <=> Menaquinol + S-Adenosyl-L-homocysteine (R09736, EC 2.1.1.163). Catalysed by demethylmenaquinone methyltransferase / 2-methoxy-6-polyprenyl-1,4-benzoquinol methylase: TCARB_1384.
* 4-Hydroxy-3-polyprenylbenzoate => 2-Polyprenylphenol. 2-Polyprenylphenol + CO2 <=> 4-Hydroxy-3-polyprenylbenzoate (R04985, EC 4.1.1.98). Catalysed by 4-hydroxy-3-polyprenylbenzoate decarboxylase: TCARB_1359.
* 2-Methoxy-6-all-trans-polyprenyl-1,4-benzoquinol => 5-Methoxy-2-methyl-3-(all-trans-polyprenyl)benzene-1,4-diol. S-Adenosyl-L-methionine + 2-Methoxy-6-all-trans-polyprenyl-1,4-benzoquinol <=> S-Adenosyl-L-homocysteine + 5-Methoxy-2-methyl-3-(all-trans-polyprenyl)benzene-1,4-diol (R09737, EC 2.1.1.201). Catalysed by demethylmenaquinone methyltransferase / 2-methoxy-6-polyprenyl-1,4-benzoquinol methylase: TCARB_1384.
* Deamino-NAD+ => NAD+. ATP + Deamino-NAD+ + Ammonia <=> AMP + Diphosphate + NAD+ (R00189, EC 6.3.1.5). Catalysed by NAD+ synthase: TCARB_0115.
* D-Mannose 1-phosphate => GDP-mannose. GTP + D-Mannose 1-phosphate <=> Diphosphate + GDP-mannose (R00885, EC 2.7.7.13). Catalysed by mannose-1-phosphate guanylyltransferase: TCARB_0198, TCARB_1381.
* D-Glucose 1-phosphate => UDP-glucose. UTP + D-Glucose 1-phosphate <=> Diphosphate + UDP-glucose (R00289, EC 2.7.7.9). Catalysed by UTP--glucose-1-phosphate uridylyltransferase: TCARB_1239.
* (R)-Pantoate => (R)-4-Phosphopantoate. ATP + (R)-Pantoate <=> ADP + (R)-4-Phosphopantoate (R09378, EC 2.7.1.169). Catalysed by pantoate kinase: TCARB_0101.
* Pantetheine 4'-phosphate => Dephospho-CoA. ATP + Pantetheine 4'-phosphate <=> Diphosphate + Dephospho-CoA (R03035, EC 2.7.7.3). Catalysed by pantetheine-phosphate adenylyltransferase: TCARB_1680.
* AMP => ADP. ATP + AMP <=> 2 ADP (R00127, EC 2.7.4.3). Catalysed by adenylate kinase: TCARB_1268, TCARB_1437, TCARB_1787; adenylate kinase: TCARB_1760.
* UMP <=> UDP. ATP + UMP <=> ADP + UDP (R00158, EC 2.7.4.22). Catalysed by uridylate kinase: TCARB_1769.
* Heme => Heme O. Heme + H2O + trans,trans-Farnesyl diphosphate <=> Heme O + Diphosphate (R07411, EC 2.5.1.141). Catalysed by heme o synthase: TCARB_0123.
* NAD+ => NADP+. ATP + NAD+ <=> ADP + NADP+ (R00104, EC 2.7.1.23). Catalysed by NAD+ kinase: TCARB_1774.
* 6-Hydroxymethyl-7,8-dihydropterin diphosphate => N-[(7,8-Dihydropterin-6-yl)methyl]-4-(beta-D-ribofuranosyl)aniline 5'-phosphate. 6-Hydroxymethyl-7,8-dihydropterin diphosphate + 4-(beta-D-Ribofuranosyl)aniline 5'-phosphate <=> N-[(7,8-Dihydropterin-6-yl)methyl]-4-(beta-D-ribofuranosyl)aniline 5'-phosphate + Diphosphate (R10339, EC 2.5.1.105). Catalysed by 7,8-dihydropterin-6-yl-methyl-4-(beta-D-ribofuranosyl)aminobenzene 5'-phosphate synthase: TCARB_0249, TCARB_0650, TCARB_0653.
* L-Methionine => S-Adenosyl-L-methionine. Orthophosphate + Diphosphate + S-Adenosyl-L-methionine <=> ATP + L-Methionine + H2O (R00177, EC 2.5.1.6). Catalysed by S-adenosylmethionine synthetase: TCARB_0071.
* Nicotinate => Nicotinate D-ribonucleotide. Nicotinate D-ribonucleotide + Diphosphate + ADP + Orthophosphate <=> Nicotinate + 5-Phospho-alpha-D-ribose 1-diphosphate + ATP + H2O + H+ (R01724, EC 6.3.4.21). Catalysed by nicotinate phosphoribosyltransferase: TCARB_0264.

Name of this pathway: Biosynthesis of cofactors - Thermofilum adornatum 1505
KEGG pathway tcb01240
Class: Pathway map
